One subsystem of AGORA2 Campylobacter jejuni subsp jejuni RB922, a genome-scale metabolic model of Campylobacter jejuni subsp jejuni RB922, version 2.01: 9 reactions and 13 genes.

1. 2-Hydroxybutyrate:NAD+ Oxidoreductase, EC 1.1.1.27
   2-Hydroxybutyrate + NAD+ <=> 2-Oxobutanoate + H+ + NADH  (cytosol)
   Genes: CJMHH2_RS01440

2. ATP:branched-chain-fatty-acid 1-phosphotransferase
   ATP + H+ + Isobutyrate, 2-Methylpropanoate <=> 2-Methylpropanoyl phosphate + ADP  (cytosol)
   Genes: WP_002852266.1

3. 2-methylcitrate dehydratase, EC 4.2.1.79
   2-methylcitrate(3-) => (Z)-but-2-ene-1,2,3-tricarboxylate + H2O  (cytosol)
   Genes: WP_019108797.1

4. 3-Oxopropanoate:NADP+ oxidoreductase (decarboxylating, CoA-acetylating)
   CoA + 3-oxopropanoate + NADP+ <=> H+ + Malonyl-CoA + NADPH  (cytosol)
   Genes: CJMHH2_RS02720 or WP_002852931.1

5. Malonyl CoA pyruvate carboxytransferase
   Malonyl-CoA + Pyruvate <=> Acetyl-CoA + Oxaloacetate  (cytosol)
   Genes: WP_002852714.1 or CJMHH2_RS01140

6. S 2 Methyl 3 oxopropanoyl CoA pyruvate carboxyltransferase
   (S)-methylmalonyl-CoA(5-) + Pyruvate <=> Oxaloacetate + Propanoyl-CoA  (cytosol)
   Genes: CJMHH2_RS01140 or WP_002852714.1

7. Phosphate acetyltransferase, EC 2.3.1.8
   phosphate + Propanoyl-CoA => CoA + Propanoyl phosphate  (cytosol)
   Genes: WP_002867635.1 or CJMHH2_RS04905

8. Propionate kinase, EC 2.7.2.1
   ADP + Propanoyl phosphate <=> ATP + Propionate  (cytosol)
   Genes: WP_002864740.1 or CJMHH2_RS04910

9. Acetate Coenzyme A Ligase (ADP-Forming), EC 6.2.1.13
   ATP + CoA + Propionate => ADP + phosphate + Propanoyl-CoA  (cytosol)
   Genes: unknown gene and (CJMHH2_RS00120 or WP_002935660.1)

Genes: CJMHH2_RS01440, CJMHH2_RS00120, WP_002935660.1, WP_002852266.1, WP_002852714.1, CJMHH2_RS01140, WP_019108797.1, CJMHH2_RS02720, WP_002852931.1, WP_002864740.1, CJMHH2_RS04910, WP_002867635.1, CJMHH2_RS04905

Subsystem: Propanoate metabolism